One subsystem of AGORA2 Clostridium sporogenes ATCC 15579, a genome-scale metabolic model of Clostridium sporogenes ATCC 15579, version 2.01: 15 reactions and 12 genes.

- dCMP + H2O + H+ → dUMP + Ammonium in the cytosol. dCMP deaminase irreversible, encoded by 6666666.58973.peg.771.
- dUMP + H2O → Deoxyuridine + phosphate in the cytosol. 5-Nucleotidase (dUMP) (EC 3.1.3.5, 3.1.3.89), encoded by 6666666.58973.peg.685. Rhea 29358; KEGG R02102; MetaNetX MNXR102028.
- Deoxycytidine + H2O + H+ → Deoxyuridine + Ammonium in the cytosol. Deoxycytidine Deaminase (EC 3.5.4.5), encoded by 6666666.58973.peg.1989. Rhea 13436; KEGG R02485; MetaNetX MNXR97207.
- (S)-dihydroorotate + NAD+ → H+ + NADH + Orotate in the cytosol. NAD dependent dihydoorotic acid dehydrogenase, encoded by 471871.7.331_10.peg or 471871.7.332_11.peg.
- 5,6-dihydrouracil + H2O → N-carbamoyl-beta-alaninate + H+ in the cytosol. Dihydropyrimidinase (5, 6-Dihydrouracil) (EC 3.5.2.2), encoded by 6666666.58973.peg.2047. Rhea 16124; KEGG R02269; MetaNetX MNXR97432.
- N-carbamoyl-beta-alaninate + H2O + 2 H+ → beta-alanine + CO2 + Ammonium in the cytosol. B-Ureidopropionase (EC 3.5.1.6), encoded by 6666666.58973.peg.1246. KEGG R00905; MetaNetX MNXR96347.
- 5,6-dihydrothymine + H2O → 3-Ureidoisobutyrate + H+ in the cytosol. Dihydropyrimidinase (Dihydrothymine) (EC 3.5.2.2), encoded by 6666666.58973.peg.2047. MetaNetX MNXR97433.
- 3-Ureidoisobutyrate + H2O + 2 H+ → D-3-Amino-isobutanoate + CO2 + Ammonium in the cytosol. Beta-Ureidopropionase (D-3-Amino-Isobutanoate Forming), encoded by 6666666.58973.peg.1246. MetaNetX MNXR96346.
- 5,6-dihydrothymine + NADP+ ⇌ H+ + NADPH + Thymine in the cytosol. Dihydrothymin Dehydrogenase (NADP) (EC 1.3.1.2), encoded by 6666666.58973.peg.2113. MetaNetX MNXR97815.
- 5,6-dihydrouracil + NADP+ → H+ + NADPH + uracil in the cytosol. dihydrouracil dehydrogenase (NADP) irreversible, encoded by 6666666.58973.peg.2113.
- phosphate + Uridine ⇌ alpha-D-Ribose 1-phosphate + uracil in the cytosol. Pyrimidine-Nucleoside Phosphorylase (Uracil) (EC 2.4.2.2, 2.4.2.3), encoded by 6666666.58973.peg.3051. Rhea 24391; KEGG R01876; MetaNetX MNXR103377.
- cytosine + alpha-D-Ribose 1-phosphate ⇌ Cytidine + phosphate in the cytosol. pyrimidine nucleoside phosphorylase cytosine (EC 2.4.2.2), encoded by 6666666.58973.peg.3051. MetaNetX MNXR4547.
- Cytidine + H2O + H+ → Ammonium + Uridine in the cytosol. Cytidine Deaminase (EC 3.5.4.5), encoded by 6666666.58973.peg.1989. Rhea 16072; KEGG R01878; MetaNetX MNXR97039.
- dUTP + H2O → dUMP + H+ + Diphosphate in the cytosol. DUTP Diphosphatase (EC 3.6.1.-, 3.6.1.23, 3.6.1.9), encoded by 6666666.58973.peg.3671. Rhea 10251; KEGG R02100; MetaNetX MNXR97822.
- H2O + P1,P4-Bis(5-uridyl) tetraphosphate; UppppU ⇌ 2 H+ + UMP + UTP in the cytosol. P1,P4-Bis(5-nucleosyl)-tetraphosphate nucleotidohydrolase (EC 3.6.1.17), encoded by 6666666.58973.peg.3583 or 6666666.58973.peg.1981. MetaNetX MNXR73713.

Genes: 6666666.58973.peg.1246, 6666666.58973.peg.1989, 6666666.58973.peg.771, 471871.7.331_10.peg, 471871.7.332_11.peg, 6666666.58973.peg.2047, 6666666.58973.peg.2113, 6666666.58973.peg.3671, 6666666.58973.peg.685, 6666666.58973.peg.3051, 6666666.58973.peg.3583, 6666666.58973.peg.1981

Subsystem: Pyrimidine catabolism